A KEGG organism pathway
Organism: Kosakonia sp. CCTCC M2018092 (Prokaryotes > Bacteria > Enterobacteria > Kosakonia)
Genes are placed on KEGG's reference pathway by orthology. The organism may not use every step.

[Reaction sequence 1]
(1) D-Glucose 1-phosphate => dTDP-glucose. dTTP + D-Glucose 1-phosphate <=> Diphosphate + dTDP-glucose (R02328, EC 2.7.7.24). Catalysed by glucose-1-phosphate thymidylyltransferase: rfbA (EH164_08100).
(2) dTDP-glucose => dTDP-4-oxo-6-deoxy-D-glucose. dTDP-glucose <=> dTDP-4-oxo-6-deoxy-D-glucose + H2O (R06513, EC 4.2.1.46). Catalysed by dTDP-glucose 4,6-dehydratase: rfbB (EH164_08090).
(3) dTDP-4-oxo-6-deoxy-D-glucose <=> dTDP-4-dehydro-beta-L-rhamnose (R06514, EC 5.1.3.13). Catalysed by dTDP-4-dehydrorhamnose 3,5-epimerase: rfbC (EH164_08130).
(4) dTDP-4-dehydro-beta-L-rhamnose => dTDP-L-rhamnose. dTDP-L-rhamnose + NADP+ <=> dTDP-4-dehydro-beta-L-rhamnose + NADPH + H+ (R02777, EC 1.1.1.133). Catalysed by dTDP-4-dehydrorhamnose reductase: EH164_08095.

[Reaction sequence 2]
(1) D-Glucose 1-phosphate => dTDP-glucose. Reaction R02328 (rfbA), as in step 1 of reaction sequence 1.
(2) dTDP-glucose => dTDP-4-oxo-6-deoxy-D-glucose. Reaction R06513 (rfbB), as in step 2 of reaction sequence 1.
(3) dTDP-4-oxo-6-deoxy-D-glucose => dTDP-4-amino-4,6-dideoxy-D-galactose. dTDP-4-amino-4,6-dideoxy-D-galactose + 2-Oxoglutarate <=> dTDP-4-oxo-6-deoxy-D-glucose + L-Glutamate (R04438, EC 2.6.1.59). Catalysed by dTDP-4-amino-4,6-dideoxygalactose transaminase: EH164_21530.
(4) dTDP-4-amino-4,6-dideoxy-D-galactose => dTDP-4-acetamido-4,6-dideoxy-alpha-D-galactose. Acetyl-CoA + dTDP-4-amino-4,6-dideoxy-D-galactose <=> CoA + dTDP-4-acetamido-4,6-dideoxy-alpha-D-galactose (R10142, EC 2.3.1.210). Catalysed by dTDP-4-amino-4,6-dideoxy-D-galactose acyltransferase: EH164_21535.

[Reaction sequence 3]
(1) GDP-mannose => GDP-4-dehydro-6-deoxy-D-mannose. GDP-mannose <=> GDP-4-dehydro-6-deoxy-D-mannose + H2O (R00888, EC 4.2.1.47). Catalysed by GDPmannose 4,6-dehydratase: gmd (EH164_08030), gmd (EH164_08105).
(2) GDP-4-dehydro-6-deoxy-D-mannose => GDP-L-fucose. GDP-L-fucose + NADP+ <=> GDP-4-dehydro-6-deoxy-D-mannose + NADPH + H+ (R05692, EC 1.1.1.271). Catalysed by GDP-L-fucose synthase: EH164_08035, EH164_08110.

[Reaction sequence 4]
(1) UDP-N-acetyl-alpha-D-glucosamine <=> UDP-N-acetyl-D-mannosamine (R00420, EC 5.1.3.14). Catalysed by UDP-N-acetylglucosamine 2-epimerase (non-hydrolysing): EH164_21545.
(2) UDP-N-acetyl-D-mannosamine => UDP-N-acetyl-D-mannosaminouronate. UDP-N-acetyl-D-mannosamine + 2 NAD+ + H2O <=> UDP-N-acetyl-D-mannosaminouronate + 2 NADH + 2 H+ (R03317, EC 1.1.1.336). Catalysed by UDP-N-acetyl-D-mannosaminuronic acid dehydrogenase: EH164_21540.

[Further reactions]
UDP-glucose => UDP-glucuronate. UDP-glucose + H2O + 2 NAD+ <=> UDP-glucuronate + 2 NADH + 2 H+ (R00286, EC 1.1.1.22). Catalysed by UDPglucose 6-dehydrogenase: EH164_08175.
D-Mannose 1-phosphate <=> GDP-mannose. GTP + D-Mannose 1-phosphate <=> Diphosphate + GDP-mannose (R00885, EC 2.7.7.13). Catalysed by mannose-1-phosphate guanylyltransferase: EH164_08050, EH164_08120.
D-Glucose 1-phosphate <=> UDP-glucose. UTP + D-Glucose 1-phosphate <=> Diphosphate + UDP-glucose (R00289, EC 2.7.7.9). Catalysed by UTP--glucose-1-phosphate uridylyltransferase: galF (EH164_08085), galU (EH164_10595).
N-Acetyl-alpha-D-glucosamine 1-phosphate => UDP-N-acetyl-alpha-D-glucosamine. UTP + N-Acetyl-alpha-D-glucosamine 1-phosphate <=> Diphosphate + UDP-N-acetyl-alpha-D-glucosamine (R00416, EC 2.7.7.23). Catalysed by bifunctional UDP-N-acetylglucosamine pyrophosphorylase / glucosamine-1-phosphate N-acetyltransferase: glmU (EH164_22310).

[Other genes on the map]
galE (EH164_08165): UDP-glucose 4-epimerase GalE [K01784; EC 5.1.3.2]
galE (EH164_15525): UDP-glucose 4-epimerase GalE [K01784; EC 5.1.3.2]
EH164_12375: mannose-6-phosphate isomerase [K01809; EC 5.3.1.8]
EH164_08345: mannose-6-phosphate isomerase [K01809; EC 5.3.1.8]
EH164_08055: phosphomannomutase [K01840; EC 5.4.2.8]
EH164_08125: phosphomannomutase CpsG [K01840; EC 5.4.2.8]

Name of this pathway: O-Antigen nucleotide sugar biosynthesis - Kosakonia sp. CCTCC M2018092
KEGG pathway kot00541
Class: Metabolism > Glycan biosynthesis and metabolism

[Modules complete in this genome]
CMP-KDO biosynthesis, ribulose-5P => CMP-KDO (M00063)
ADP-LDmanHep biosynthesis, sedoheptulose-7P => ADP-LDmanHep (M00064)
Und-P-alpha-L-Ara4N biosynthesis, UDP-Glc => UDP-L-Ara4FN => Und-P-alpha-L-Ara4N (M00761)
dTDP-L-Rha biosynthesis, Glc-1P => dTDP-L-Rha (M00793)
GDP-L-Fuc biosynthesis, GDP-Man => GDP-L-Fuc (M01016)
UDP-ManNAcA biosynthesis, UDP-GlcNAc => UDP-ManNAcA (M01014)
dTDP-D-Fuc4NAc biosynthesis, Glc-1P => dTDP-D-Fuc4NAc (M01025)
